Methionine and cysteine metabolism in Citrobacter freundii str ballerup 7851 39
Subsystem of AGORA2 Citrobacter freundii str ballerup 7851 39, a genome-scale metabolic model of Citrobacter freundii str ballerup 7851 39, version 2.01. It holds 32 reactions and 50 genes.

reaction | equation | compartment | EC | gene rule | PMID
HSST: homoserine O-succinyltransferase | L-homoserine + Succinyl-CoA -> Coenzyme A + O-Succinyl-L-homoserine | cytosol | 2.3.1.46 | 670484.3.3422.peg | -
SHSL1r: O-succinylhomoserine lyase reversible | L-cysteine + O-Succinyl-L-homoserine <-> L-cystathionine + proton + Succinate | cytosol | 4.2.99.9 | CFB_RS02820 or CFB_RS17720 or WP_019077907.1 | -
CYSTL: cystathionine b-lyase | L-cystathionine + Water -> L-homocysteine + Ammonium + Pyruvate | cytosol | 4.4.1.8 | 670484.3.2982_18.peg or 670484.3.4272_18.peg or 670484.3.556_18.peg | -
AHC: Adenosylhomocysteinase | S-Adenosyl-L-homocysteine + Water <-> Adenosine + L-homocysteine | cytosol | 3.3.1.1 | WP_019076241.1 | -
CYSTS: Cystathionine Beta-Synthase | L-homocysteine + L-serine -> L-cystathionine + Water | cytosol | 4.2.1.22 | 670484.3.207_7.peg or 670484.3.2316_5.peg or 670484.3.2325_7.peg | -
HCYSMT: homocysteine S-methyltransferase | S-Adenosyl-L-methionine + L-homocysteine -> S-Adenosyl-L-homocysteine + proton + L-methionine | cytosol | 2.1.1.10 | 670484.3.106.peg | -
5MTHCYST: Methyltransferase | 5 Methyltetrahydropteroyltri L glutamate + S-Adenosyl-L-homocysteine + proton <-> S-Adenosyl-L-methionine + Tetrahydropteroyltri L glutamate | cytosol | 2.1.1.- | CFB_RS23630 or CFB_RS26490 | -
AMETCMT: S-adenosyl-L-methionine:(S)-coclaurine-N-methyltransferase | S-Adenosyl-L-methionine + (S)-Coclaurine <-> S-Adenosyl-L-homocysteine + proton + (S)-N-Methylcoclaurine | cytosol | - | CFB_RS06765 or WP_016157955.1 | -
AHCYSNS_r: S-adenosylhomocysteine nucleosidase reversible | S-Adenosyl-L-homocysteine + Water <-> Adenine + S-Ribosyl-L-homocysteine | cytosol | 3.2.2.9 | CFB_RS23285 and CFB_RS23285 | -
RHCCE: S-ribosylhomocysteine cleavage enzyme | S-Ribosyl-L-homocysteine -> 4,5-dihydroxy-2,3-pentanedione + L-homocysteine | cytosol | 4.4.1.21 | WP_016154160.1 or CFB_RS13685 | -
HCYSMT2: Homocysteine Methyltransferase | L-homocysteine + S-Methyl-L-methionine -> proton + 2 L-methionine | cytosol | 2.1.1.10 | WP_019076129.1 or CFB_RS00550 | -
METAT: Methionine Adenosyltransferase | ATP + Water + L-methionine -> S-Adenosyl-L-methionine + hydrogenphosphate + Diphosphate | cytosol | 2.5.1.6 | CFB_RS14930 | -
AMTH3A3CPT: S-adenosyl-L-methionine:S-adenosyl-L-methionine 3-amino-3-carboxypropyltransferase | 3 S-Adenosyl-L-methionine <-> 3 5-Methylthioadenosine + 4 proton + Nicotianamine | cytosol | - | WP_019076168.1 or CFB_RS11920 | -
METGL: methionine g lyase | Water + L-methionine -> 2-Oxobutanoate + Methanethiol + Ammonium | cytosol | 4.4.1.11 | CFB_RS09310 or WP_019077064.1 | -
SHSL4r: O-succinylhomoserine lyase (elimination), reversible | Water + O-Succinyl-L-homoserine <-> 2-Oxobutanoate + proton + Ammonium + Succinate | cytosol | 4.2.99.9 | WP_019077907.1 or CFB_RS02820 or CFB_RS17720 | -
METML: L-methionine methanethiol-lyase | L-methionine <-> 2-Aminobut-2-enoate + Methanethiol | cytosol | - | CFB_RS09310 or WP_019077064.1 | -
METSOXR1r: L-methionine-S-oxide reductase, reversible | L-Methionine Sulfoxide + Reduced thioredoxin <-> Water + L-methionine + Oxidized thioredoxin | cytosol | 1.8.4.13, 1.8.4.14 | CFB_RS21380 | -
CYSS3r: cysteine synthase (Thiosulfate) | O-Acetyl-L-serine + Reduced thioredoxin + thiosulfate(2-) <-> Acetate + L-cysteine + proton + Sulfite + Oxidized thioredoxin | cytosol | 2.5.1.47 | CFB_RS11920 or WP_019076168.1 | -
CYSDS: Cysteine Desulfhydrase | L-cysteine + Water -> Hydrogen sulfide + Ammonium + Pyruvate | cytosol | 4.4.1.1 | CFB_RS15290 or WP_016155600.1 or WP_016157474.1 or CFB_RS22115 | -
CYSS: cysteine synthase | O-Acetyl-L-serine + Hydrogen sulfide -> Acetate + L-cysteine + proton | cytosol | 2.5.1.47 | 670484.3.207_7.peg or 670484.3.2316_5.peg or 670484.3.2325_7.peg | -
CYSTA: Cysteine Transaminase | 2-Oxoglutarate + L-cysteine <-> L-glutamate + 3-mercaptopyruvate | cytosol | 2.6.1.1, 2.6.1.3 | WP_019078443.1 | -
UNK3: 2-keto-4-methylthiobutyrate transamination | 2-keto-4-methylthiobutyrate + L-glutamate -> 2-Oxoglutarate + L-methionine | cytosol | 2.6.1.5, 2.6.1.57 | CFB_RS01795 | -
HMR_6515: 3-Mercaptopyruvate:Cyanide Sulfurtransferase | 3-mercaptopyruvate + Sulfite -> Pyruvate + thiosulfate(2-) | cytosol | 2.8.1.2 | WP_029139462.1 or CFB_RS02790 | -
SLBSL: 3-sulfolactate bisulfite-lyase | 3-Sulfolactate <-> proton + Pyruvate + Sulfite | cytosol | - | CFB_RS06230 or gloA | -
MCLOR: 3-Mercaptolactate:NAD+ Oxidoreductase | 3-Mercaptolactate + Nicotinamide adenine dinucleotide <-> proton + 3-mercaptopyruvate + Nicotinamide adenine dinucleotide - reduced | cytosol | 1.1.1.27 | WP_019078058.1 or CFB_RS19465 | -
MCPST: 3-Mercaptopyruvate Sulfurtransferase | hydrogen cyanide + 3-mercaptopyruvate -> proton + Pyruvate + thiocyanate | cytosol | 2.8.1.2 | WP_029139462.1 or CFB_RS02790 | -
METB1: O-Acetyl-L-homoserine succinate-lyase (adding cysteine) | O-Acetyl-L-homoserine + L-cysteine -> Acetate + L-cystathionine + proton | cytosol | 2.5.1.48 | 670484.3.3452.peg | -
METS: Methionine Synthase | 5-Methyltetrahydrofolate + L-homocysteine -> proton + L-methionine + 5,6,7,8-Tetrahydrofolate | cytosol | 2.1.1.13 | 670484.3.3417.peg | -
MTHPTGHM: 5 methyltetrahydropteroyltriglutamate homocysteine S methyltransferase | 5 Methyltetrahydropteroyltri L glutamate + L-homocysteine -> L-methionine + Tetrahydropteroyltri L glutamate | cytosol | 2.1.1.14 | 670484.3.4566_18.peg | -
RE3009C | Phosphoadenosine phosphosulfate + Reduced thioredoxin -> 2 proton + adenosine 3,5-bismonophosphate(4-) + Sulfite + Oxidized thioredoxin | cytosol | - | (CFB_RS14060 and unknown gene) or (WP_029139533.1 or WP_016152432.1) | -
SERATi: Serine acetyltransferase (EC 2.3.1.30) | Acetyl-CoA + L-serine -> O-Acetyl-L-serine + Coenzyme A | cytosol | 2.3.1.30 | 670484.3.3735_1.peg | -
r0060: L-Serine Ammonia-Lyase Ec:4.3.1.17 | L-serine -> Ammonium + Pyruvate | cytosol | 4.3.1.17 | WP_019077758.1 or ((CFB_RS14245 or CFB_RS08560 or CFB_RS16095) and (CFB_RS14245 or CFB_RS16095 or CFB_RS08560)) | -

Genes: CFB_RS23630, CFB_RS26490, WP_019076241.1, CFB_RS23285, CFB_RS06765, WP_016157955.1, WP_019076168.1, CFB_RS11920, CFB_RS15290, WP_016155600.1, WP_016157474.1, CFB_RS22115, 670484.3.207_7.peg, 670484.3.2316_5.peg, 670484.3.2325_7.peg, WP_019078443.1, 670484.3.2982_18.peg, 670484.3.4272_18.peg, 670484.3.556_18.peg, 670484.3.106.peg, WP_019076129.1, CFB_RS00550, WP_029139462.1, CFB_RS02790, 670484.3.3422.peg, WP_019078058.1, CFB_RS19465, CFB_RS14930, 670484.3.3452.peg, CFB_RS09310, WP_019077064.1, 670484.3.3417.peg, CFB_RS21380, 670484.3.4566_18.peg, CFB_RS14060, WP_029139533.1, WP_016152432.1, WP_016154160.1, CFB_RS13685, 670484.3.3735_1.peg, CFB_RS02820, CFB_RS17720, WP_019077907.1, CFB_RS06230, gloA, CFB_RS01795, WP_019077758.1, CFB_RS14245, CFB_RS08560, CFB_RS16095